One subsystem of reconA (resendislab/Modeling_Heterogeneity_Cancer_Metabolism_MICOM), a genome-scale metabolic model of Homo sapiens: 20 reactions and 2 genes.

1. acetoacetate intracellular transport unknown mechanism
   acetoacetate [cytoplasm] ⇌ acetoacetate [peroxisome]
   Note: unknown mechanism NJ

2. CO2 peroxisomal transport
   carbon dioxide [cytoplasm] ⇌ carbon dioxide [peroxisome]

3. coenzyme A transport, peroxisomal
   coenzyme A(4-) [cytoplasm] ⇌ coenzyme A(4-) [peroxisome]

4. carnitine-acetylcarnitine carrier, peroxisomal
   (R)-carnitine [cytoplasm] + O-acetyl-L-carnitine [peroxisome] → O-acetyl-L-carnitine [cytoplasm] + (R)-carnitine [peroxisome]
   Genes: CRAT

5. lipid, flip-flop intracellular transport
   2-trans,6-trans-farnesyl diphosphate(3-) [peroxisome] ⇌ 2-trans,6-trans-farnesyl diphosphate(3-) [endoplasmic reticulum]
   Evidence: PMID 12840657, 14713247, 12121718
   Note: cholesterol precursor, transport by "diffusion" -> actually beleived to be flip-flop mechanism (PMID: 12840657). See also Krisans (PMID: 14713247, PMID: 12121718) for synthesis of cholesterol pathway (why FRDP needs to be transported between ER and peroxisome) NJ

6. glyoxylate transport, peroxisomal
   glyoxylate [cytoplasm] ⇌ glyoxylate [peroxisome]
   Evidence: PMID 15240345

7. glycolate transport into peroxisome
   glycolate [cytoplasm] → glycolate [peroxisome]
   Evidence: PMID 15240345

8. glycine passive transport to peroxisome
   glycine [cytoplasm] ⇌ glycine [peroxisome]
   Evidence: PMID 15240345

9. hydrogen peroxide peroxisomal transport via diffusion
   hydrogen peroxide [cytoplasm] ⇌ hydrogen peroxide [peroxisome]
   Evidence: PMID 2989289

10. H2O transport, peroxisomal
   water [cytoplasm] ⇌ water [peroxisome]

11. Hydroxymethylglutaryl-CoA reversible peroxisomal transport
   (3S)-3-hydroxy-3-methylglutaryl-CoA [cytoplasm] ⇌ (3S)-3-hydroxy-3-methylglutaryl-CoA [peroxisome]
   Evidence: PMID 14713247

12. hydroxypyruate transport, peroxisomal
   3-hydroxypyruvate [cytoplasm] ⇌ 3-hydroxypyruvate [peroxisome]
   Evidence: PMID 12185464

13. H transporter, peroxisome
   proton [cytoplasm] ⇌ proton [peroxisome]

14. Isopentenyl diphosphate transport (peroxisome), EC 5.3.3.2
   isopentenyl diphosphate(3-) [peroxisome] ⇌ isopentenyl diphosphate(3-) [cytoplasm]
   Evidence: PMID 11111079

15. ammonia peroxisomal transport
   ammonium [cytoplasm] ⇌ ammonium [peroxisome]

16. O2  transport, peroxisomal
   dioxygen [cytoplasm] ⇌ dioxygen [peroxisome]

17. Phosphate transporter, peroxisome
   hydrogenphosphate [cytoplasm] ⇌ hydrogenphosphate [peroxisome]

18. Diphosphate transporter, peroxisome
   diphosphate(3-) [cytoplasm] ⇌ diphosphate(3-) [peroxisome]

19. L-serine transport, peroxisomal
   L-serine [cytoplasm] ⇌ L-serine [peroxisome]
   Evidence: PMID 10347152

20. MCT 1 Transport reaction
   (R)-mevalonate [cytoplasm] ⇌ (R)-mevalonate [peroxisome]
   Genes: SLC16A1
   Evidence: PMID 17180682

Subsystem: Transport, peroxisomal